Terpenoid backbone biosynthesis in Ligilactobacillus agilis
Subsystem of Lactobacillus agilis strain UMNLA4 (Tjmoutinho/Lactobacillus), a genome-scale metabolic model of Ligilactobacillus agilis. It holds 9 reactions and 8 genes.
The model file names no subsystems; reactions are grouped by the subsystem or pathway that their identifiers have in BiGG, VMH, KEGG or MetaCyc, so a group may be only a fragment of its pathway.

1. ATP:(R)-mevalonate 5-phosphotransferase (rxn01607_c), EC 2.7.1.36
   ATP + Mevalonic acid <=> ADP + H+ + 5-phosphomevalonate  (cytosol)
   Genes: 1601_._13_._peg_._1614 or 1601_._13_._peg_._1660

2. ATP:(R)-5-phosphomevalonate phosphotransferase (rxn02322_c), EC 2.7.4.2
   ATP + H+ + 5-phosphomevalonate <=> ADP + 5-diphosphomevalonate  (cytosol)
   Genes: 1601_._13_._peg_._1612

3. ATP:(R)-5-diphosphomevalonate carboxy-lyase (adding ATP; isopentenyl-diphosphate-forming) (rxn00829_c), EC 4.1.1.33
   ATP + 5-diphosphomevalonate => ADP + Phosphate + CO2 + Isopentenyldiphosphate  (cytosol)
   Genes: 1601_._13_._peg_._1613

4. Isopentenyl-diphosphate delta3-delta2-isomerase (rxn00830_c), EC 5.3.3.2
   Isopentenyldiphosphate <=> DMAPP  (cytosol)
   Genes: 1601_._13_._peg_._1611

5. Dimethylallyl-diphosphate:isopentenyl-diphosphate (rxn01213_c), EC 2.5.1.1
   Isopentenyldiphosphate + DMAPP => PPi + H+ + Geranyldiphosphate  (cytosol)
   Genes: 1601_._13_._peg_._237

6. Geranyl-diphosphate:isopentenyl-diphosphate geranyltrans-transferase (rxn01466_c), EC 2.5.1.10
   Isopentenyldiphosphate + Geranyldiphosphate => PPi + H+ + Farnesyldiphosphate  (cytosol)
   Genes: 1601_._13_._peg_._237 or 1601_._13_._peg_._237

7. Undecaprenyl diphosphate synthase (rxn09345_c), EC 2.5.1.31
   8 Isopentenyldiphosphate + Farnesyldiphosphate <=> 8 PPi + 8 H+ + Bactoprenyl diphosphate  (cytosol)
   Genes: 1601_._13_._peg_._1369

8. (2E,6E)-farnesyl-diphosphate:isopentenyl-diphosphate farnesyltranstransferase (adding 3 isopentenyl units) (rxn13477_c), EC 2.5.1.83
   3 Isopentenyldiphosphate + Farnesyldiphosphate => 3 PPi + 3 H+ + all-trans-Hexaprenyl diphosphate  (cytosol)

9. (R)-Mevalonate:NAD+ oxidoreductase (CoA-acetylating) (rxn01500_c), EC 1.1.1.88
   2 NAD + CoA + Mevalonic acid <=> 2 NADH + 2 H+ + HMG-CoA  (cytosol)
   Genes: 1601_._13_._peg_._1500

Genes: 1601_._13_._peg_._1611, 1601_._13_._peg_._1613, 1601_._13_._peg_._1614, 1601_._13_._peg_._1660, 1601_._13_._peg_._1500, 1601_._13_._peg_._237, 1601_._13_._peg_._1612, 1601_._13_._peg_._1369